Ubiquinone and other terpenoid-quinone biosynthesis - Klebsiella pneumoniae subsp. pneumoniae KPNIH29
KEGG pathway kpv00130
Organism: Klebsiella pneumoniae subsp. pneumoniae KPNIH29 (Prokaryotes > Bacteria > Enterobacteria > Klebsiella)
Projected from a reference pathway through KEGG orthologs, so not all of it need apply to this organism.
Only part of this genome's gene assignments is listed here.
Class: Metabolism > Metabolism of cofactors and vitamins

[Menaquinone biosynthesis, chorismate (+ polyprenyl-PP) => menaquinol (module M00116, complete in this genome)]
Step 1: Chorismate <=> Isochorismate (R01717, EC 5.4.4.2). Catalysed by isochorismate synthase: KPNIH29_07390; menaquinone-specific isochorismate synthase: KPNIH29_18620.
Step 2: Isochorismate => 2-Succinyl-5-enolpyruvyl-6-hydroxy-3-cyclohexene-1-carboxylate. Isochorismate + 2-Oxoglutarate <=> 2-Succinyl-5-enolpyruvyl-6-hydroxy-3-cyclohexene-1-carboxylate + CO2 (R08165, EC 2.2.1.9). Catalysed by 2-succinyl-5-enolpyruvyl-6-hydroxy-3-cyclohexene-1-carboxylate synthase: KPNIH29_18615.
Step 3: 2-Succinyl-5-enolpyruvyl-6-hydroxy-3-cyclohexene-1-carboxylate => (1R,6R)-6-Hydroxy-2-succinylcyclohexa-2,4-diene-1-carboxylate. 2-Succinyl-5-enolpyruvyl-6-hydroxy-3-cyclohexene-1-carboxylate <=> (1R,6R)-6-Hydroxy-2-succinylcyclohexa-2,4-diene-1-carboxylate + Pyruvate (R08166, EC 4.2.99.20). Catalysed by 2-succinyl-6-hydroxy-2,4-cyclohexadiene-1-carboxylate synthase: KPNIH29_18610.
Step 4: (1R,6R)-6-Hydroxy-2-succinylcyclohexa-2,4-diene-1-carboxylate => 2-Succinylbenzoate. 2-Succinylbenzoate + H2O <=> (1R,6R)-6-Hydroxy-2-succinylcyclohexa-2,4-diene-1-carboxylate (R04031, EC 4.2.1.113). Catalysed by o-succinylbenzoate synthase: KPNIH29_18600.
Step 5: 2-Succinylbenzoate => 2-Succinylbenzoyl-CoA. ATP + 2-Succinylbenzoate + CoA <=> AMP + Diphosphate + 2-Succinylbenzoyl-CoA (R04030, EC 6.2.1.26). Catalysed by o-succinylbenzoate---CoA ligase: KPNIH29_18595.
Step 6: 2-Succinylbenzoyl-CoA <=> 1,4-Dihydroxy-2-naphthoyl-CoA. 2-Succinylbenzoyl-CoA <=> 1,4-Dihydroxy-2-naphthoyl-CoA + H2O (R07263, EC 4.1.3.36). Catalysed by naphthoate synthase: KPNIH29_18605.
Step 7: 1,4-Dihydroxy-2-naphthoyl-CoA => 1,4-Dihydroxy-2-naphthoate. 1,4-Dihydroxy-2-naphthoyl-CoA + H2O <=> 1,4-Dihydroxy-2-naphthoate + CoA (R07262, EC 3.1.2.28). Catalysed by 1,4-dihydroxy-2-naphthoyl-CoA hydrolase: KPNIH29_15725.
Step 8: 1,4-Dihydroxy-2-naphthoate + all-trans-Polyprenyl diphosphate => Demethylmenaquinol. all-trans-Polyprenyl diphosphate + 1,4-Dihydroxy-2-naphthoate <=> Demethylmenaquinol + Diphosphate + CO2 (R10757, EC 2.5.1.74). Catalysed by 1,4-dihydroxy-2-naphthoate polyprenyltransferase: KPNIH29_00370.
Step 9: Demethylmenaquinol => Menaquinol. Demethylmenaquinol + S-Adenosyl-L-methionine <=> Menaquinol + S-Adenosyl-L-homocysteine (R09736, EC 2.1.1.163). Catalysed by demethylmenaquinone methyltransferase / 2-methoxy-6-polyprenyl-1,4-benzoquinol methylase: ubiE (KPNIH29_00915).

[Ubiquinone biosynthesis, prokaryotes, chorismate (+ polyprenyl-PP) => ubiquinol (module M00117, complete in this genome)]
Step 1: Chorismate <=> 4-Hydroxybenzoate. 4-Hydroxybenzoate + Pyruvate <=> Chorismate (R01302, EC 4.1.3.40). Catalysed by chorismate lyase: ubiC (KPNIH29_01385).
Step 2: 4-Hydroxybenzoate + all-trans-Polyprenyl diphosphate => 4-Hydroxy-3-polyprenylbenzoate. all-trans-Polyprenyl diphosphate + 4-Hydroxybenzoate <=> 4-Hydroxy-3-polyprenylbenzoate + Diphosphate (R05000, EC 2.5.1.39). Catalysed by 4-hydroxybenzoate polyprenyltransferase: ubiA (KPNIH29_01390).
Step 3: 4-Hydroxy-3-polyprenylbenzoate => 2-Polyprenylphenol. 2-Polyprenylphenol + CO2 <=> 4-Hydroxy-3-polyprenylbenzoate (R04985, EC 4.1.1.98). Catalysed by 4-hydroxy-3-polyprenylbenzoate decarboxylase: KPNIH29_00960; flavin prenyltransferase: KPNIH29_18820, KPNIH29_20955.
Step 4: 2-Polyprenylphenol => 2-Polyprenyl-6-hydroxyphenol. 2-Polyprenylphenol + NADPH + H+ + Oxygen <=> 2-Polyprenyl-6-hydroxyphenol + NADP+ + H2O (R08768, EC 1.14.13.240). Catalysed by 2-polyprenylphenol 6-hydroxylase: KPNIH29_22185.
Step 5: 2-Polyprenyl-6-hydroxyphenol => 2-Polyprenyl-6-methoxyphenol. 2-Polyprenyl-6-hydroxyphenol + S-Adenosyl-L-methionine <=> 2-Polyprenyl-6-methoxyphenol + S-Adenosyl-L-homocysteine (R08769, EC 2.1.1.222). Catalysed by 2-polyprenyl-6-hydroxyphenyl methylase / 3-demethylubiquinone-9 3-methyltransferase: KPNIH29_18500.
Step 6: 2-Polyprenyl-6-methoxyphenol => 2-Methoxy-6-all-trans-polyprenyl-1,4-benzoquinol. 2-Polyprenyl-6-methoxyphenol + Oxygen <=> 2-Methoxy-6-all-trans-polyprenyl-1,4-benzoquinol + H2O (R12658, EC 1.14.13.-). Catalysed by 2-octaprenyl-6-methoxyphenol hydroxylase: KPNIH29_22190.
Step 7: 2-Methoxy-6-all-trans-polyprenyl-1,4-benzoquinol => 5-Methoxy-2-methyl-3-(all-trans-polyprenyl)benzene-1,4-diol. S-Adenosyl-L-methionine + 2-Methoxy-6-all-trans-polyprenyl-1,4-benzoquinol <=> S-Adenosyl-L-homocysteine + 5-Methoxy-2-methyl-3-(all-trans-polyprenyl)benzene-1,4-diol (R09737, EC 2.1.1.201). Catalysed by demethylmenaquinone methyltransferase / 2-methoxy-6-polyprenyl-1,4-benzoquinol methylase: ubiE.
Step 8: 5-Methoxy-2-methyl-3-(all-trans-polyprenyl)benzene-1,4-diol => 3-Demethylubiquinol. 5-Methoxy-2-methyl-3-(all-trans-polyprenyl)benzene-1,4-diol + Reduced acceptor + Oxygen <=> 3-Demethylubiquinol + Acceptor + H2O (R12067, EC 1.14.99.60). Catalysed by 3-demethoxyubiquinol 3-hydroxylase: ubiF (KPNIH29_07795).
Step 9: 3-Demethylubiquinol => Ubiquinol. S-Adenosyl-L-methionine + 3-Demethylubiquinol <=> S-Adenosyl-L-homocysteine + Ubiquinol (R12657, EC 2.1.1.64). Catalysed by 2-polyprenyl-6-hydroxyphenyl methylase / 3-demethylubiquinone-9 3-methyltransferase: KPNIH29_18500.

[Ubiquinone biosynthesis, O2-independent, prokaryotes, chorismate (+ polyprenyl-PP) => ubiquinol (module M00989, partly present)]
Step 1: Chorismate <=> 4-Hydroxybenzoate. Reaction R01302 (ubiC), as in step 1 of module M00117.
Step 2: 4-Hydroxybenzoate + all-trans-Polyprenyl diphosphate => 4-Hydroxy-3-polyprenylbenzoate. Reaction R05000 (ubiA), as in step 2 of module M00117.
Step 3: 4-Hydroxy-3-polyprenylbenzoate => 2-Polyprenylphenol. Reaction R04985 (KPNIH29_00960, KPNIH29_18820, KPNIH29_20955), as in step 3 of module M00117.
Step 4: 2-Polyprenylphenol => 2-Polyprenyl-6-hydroxyphenol. 2-Polyprenylphenol + Prephenate + Acceptor <=> 2-Polyprenyl-6-hydroxyphenol + Phenylpyruvate + CO2 + Reduced acceptor (R13439, EC 1.97.1.15). Catalysed by 2-(all-trans-polyprenyl)phenol 6-hydroxylase (prephenate) UbiU: KPNIH29_23365; 2-(all-trans-polyprenyl)phenol 6-hydroxylase (prephenate) UbiV: KPNIH29_23370.
Step 5: 2-Polyprenyl-6-hydroxyphenol => 2-Polyprenyl-6-methoxyphenol. Reaction R08769 (KPNIH29_18500), as in step 5 of module M00117.
Step 6: 2-Polyprenyl-6-methoxyphenol => 2-Methoxy-6-all-trans-polyprenyl-1,4-benzoquinol. 2-Polyprenyl-6-methoxyphenol + Prephenate + Acceptor <=> 2-Methoxy-6-all-trans-polyprenyl-1,4-benzoquinol + Phenylpyruvate + CO2 + Reduced acceptor (R13440, EC 1.97.1.15). Catalysed by 2-(all-trans-polyprenyl)phenol 6-hydroxylase (prephenate) UbiU: KPNIH29_23365; 2-(all-trans-polyprenyl)phenol 6-hydroxylase (prephenate) UbiV: KPNIH29_23370.
Step 7: 2-Methoxy-6-all-trans-polyprenyl-1,4-benzoquinol => 5-Methoxy-2-methyl-3-(all-trans-polyprenyl)benzene-1,4-diol. Reaction R09737 (ubiE), as in step 7 of module M00117.
Step 8: 5-Methoxy-2-methyl-3-(all-trans-polyprenyl)benzene-1,4-diol => 3-Demethylubiquinol. 5-Methoxy-2-methyl-3-(all-trans-polyprenyl)benzene-1,4-diol + Prephenate + Acceptor <=> 3-Demethylubiquinol + Phenylpyruvate + CO2 + Reduced acceptor (R13441, EC 1.97.1.15). Catalysed by 2-(all-trans-polyprenyl)phenol 6-hydroxylase (prephenate) UbiU: KPNIH29_23365; 2-(all-trans-polyprenyl)phenol 6-hydroxylase (prephenate) UbiV: KPNIH29_23370.
Step 9: 3-Demethylubiquinol => Ubiquinol. Reaction R12657 (KPNIH29_18500), as in step 9 of module M00117.

[Further reactions]
- Phylloquinone => Phylloquinol. Phylloquinone + NADH + H+ <=> Phylloquinol + NAD+ (R03816, EC 1.6.5.2). Catalysed by NAD(P)H dehydrogenase (quinone): KPNIH29_03285; NAD(P)H dehydrogenase (quinone): KPNIH29_09525; NAD(P)H dehydrogenase (quinone): KPNIH29_02415.
- Links 2-Polyprenyl-3-methyl-6-methoxy-1,4-benzoquinone and 2-Polyprenyl-3-methyl-5-hydroxy-6-methoxy-1,4-benzoquinone. 2-Polyprenyl-3-methyl-6-methoxy-1,4-benzoquinone + Reduced acceptor + Oxygen <=> 2-Polyprenyl-3-methyl-5-hydroxy-6-methoxy-1,4-benzoquinone + Acceptor + H2O (R08775, EC 1.14.13.-). Catalysed by 3-demethoxyubiquinol 3-hydroxylase: ubiF.
- Menaquinone => Menaquinol. Menaquinone + H+ + NADH <=> Menaquinol + NAD+ (R02964, EC 1.6.5.2). Catalysed by NAD(P)H dehydrogenase (quinone): KPNIH29_03285; NAD(P)H dehydrogenase (quinone): KPNIH29_09525; NAD(P)H dehydrogenase (quinone): KPNIH29_02415.
- 2-Polyprenyl-6-methoxyphenol + Oxygen <=> 2-Polyprenyl-6-methoxy-1,4-benzoquinone + H2O (R08773, EC 1.14.13.-). Catalysed by 2-octaprenyl-6-methoxyphenol hydroxylase: KPNIH29_22190.
- 2-Polyprenyl-6-methoxy-1,4-benzoquinone + S-Adenosyl-L-methionine <=> 2-Polyprenyl-3-methyl-6-methoxy-1,4-benzoquinone + S-Adenosyl-L-homocysteine (R08774). Catalysed by demethylmenaquinone methyltransferase / 2-methoxy-6-polyprenyl-1,4-benzoquinol methylase: ubiE.

[Modules complete in this genome]
- Menaquinone biosynthesis, chorismate (+ polyprenyl-PP) => menaquinol (M00116)
- Ubiquinone biosynthesis, prokaryotes, chorismate (+ polyprenyl-PP) => ubiquinol (M00117)
